One subsystem of 796_or_mb1_mdr_rdr_dp_mb2_lib_bz_fix (JorgeAEP/JorgeEspejel_MasterThesis), a genome-scale metabolic model of an organism or community that the file does not name: 7 reactions and 13 genes.
The model file names no subsystems; reactions are grouped by the subsystem or pathway that their identifiers have in BiGG, VMH, KEGG or MetaCyc, so a group may be only a fragment of its pathway.

1. 3-hydroxyacyl-CoA dehydratase (3-hydroxyisobutyryl-CoA) (mitochondria), EC 4.2.1.17
   2-Methylprop-2-enoyl-CoA + H2O => (S)-3-Hydroxyisobutyryl-CoA  (cytosol)
   Genes: CPMLCC_01181 or CPMLCC_01259 or CPMLCC_03439 or CPMLCC_04002 or CPMLCC_04866
   Rhea 31175, 31176; KEGG R04224; MetaNetX MNXR138263

2. 2 Methylprop 2 enoyl CoA  2 Methylbut 2 enoyl CoA, EC 4.2.1.17
   Trans-2-Methylbut-2-enoyl-CoA + H2O => (S)-3-Hydroxy-2-methylbutyryl-CoA  (cytosol)
   Genes: CPMLCC_01181 or CPMLCC_01259 or CPMLCC_03439 or CPMLCC_04002 or CPMLCC_04866
   Rhea 31119, 31120; KEGG R04204; MetaNetX MNXR97894

3. 3 hydroxyacyl CoA dehydrogenase  2 Methylacetoacetyl CoA, EC 1.1.1.178, 1.1.1.35
   (S)-3-Hydroxy-2-methylbutyryl-CoA + Nicotinamide adenine dinucleotide <=> 2-Methyl-3-acetoacetyl-CoA + H+ + Nicotinamide adenine dinucleotide - reduced  (cytosol)
   Genes: CPMLCC_02149 or CPMLCC_03289
   Rhea 13281, 13282; KEGG R04203; MetaNetX MNXR100550

4. 2-Methylacetyl-CoA thiolase, EC 2.3.1.16, 2.3.1.9
   2-Methyl-3-acetoacetyl-CoA + Coenzyme A => Acetyl-CoA + Propanoyl-CoA  (cytosol)
   Genes: CPMLCC_03353 or CPMLCC_03981 or CPMLCC_03985
   Rhea 30719, 30720; KEGG R00927; MetaNetX MNXR95195

5. Methylcrotonoyl-CoA carboxylase, EC 6.4.1.4
   3-Methylbut-2-enoyl-CoA + ATP + Bicarbonate => 3-Methylglutaconyl-CoA + ADP + H+ + Phosphate  (cytosol)
   Genes: CPMLCC_01867 and CPMLCC_01870
   KEGG R04138; MetaNetX MNXR101411

6. Methylglutaconyl-CoA hydratase, EC 4.2.1.18
   3-Methylglutaconyl-CoA + H2O <=> Hydroxymethylglutaryl CoA  (cytosol)
   Genes: CPMLCC_01869
   MetaNetX MNXR101513

7. 2-oxoisovalerate dehydrogenase (acylating; 3-methyl-2-oxopentanoate), EC 1.2.1.25
   (S)-3-Methyl-2-oxopentanoate + Coenzyme A + Nicotinamide adenine dinucleotide => 2-Methylbutanoyl-CoA + CO2 + Nicotinamide adenine dinucleotide - reduced  (cytosol)
   Rhea 30907, 30908; MetaNetX MNXR102174

Genes: CPMLCC_01181, CPMLCC_01259, CPMLCC_03439, CPMLCC_04002, CPMLCC_04866, CPMLCC_02149, CPMLCC_03289, CPMLCC_03353, CPMLCC_03981, CPMLCC_03985, CPMLCC_01867, CPMLCC_01870, CPMLCC_01869

Subsystem: Valine, leucine and isoleucine degradation